Path2Models BMID000000140672: Lipoic acid metabolism
Organism: Truepera radiovictrix (strain DSM 17093 / CIP 108686 / LMG 22925 / RQ-24)
4 reactions and 2 genes.
The model assigns no subsystems; reactions are grouped by the KEGG pathway of their KEGG reaction, so a group may be only a fragment of its pathway. Arrows are two-way because the pipeline did not curate directions.

1. protein N6-(octanoyl)lysine:sulfur sulfurtransferase (MNXR60506_i), EC 2.8.1.8
   2 5'-deoxyadenosine + 2 L-methionine zwitterion + a [lipoyl-carrier protein] N6-lipoyl-L-lysine ⇌ 2 S-adenosyl-L-methionine + Protein N6-(octanoyl)lysine + 2 a sulfur acceptor  (intracellular)
   Genes: Trad_2085
   KEGG R07767

2. octanoyl-[acp]:protein N6-octanoyltransferase (MNXR48828_i), EC 2.3.1.181
   apoprotein + octanoyl-[acyl-carrier protein] ⇌ Protein N6-(octanoyl)lysine + holo-[acyl-carrier protein]  (intracellular)
   Genes: Trad_2086
   KEGG R07766

3. lipoyl-[acp]:protein N6-lipoyltransferase (MNXR60508_i), EC 2.3.1.181
   holo-[acyl-carrier protein] + a [lipoyl-carrier protein] N6-lipoyl-L-lysine ⇌ Lipoyl-[acp] + apoprotein  (intracellular)
   Genes: Trad_2086
   KEGG R07769

4. octanoyl-[acp]:sulfur sulfurtransferase (MNXR60507_i), EC 2.8.1.8
   2 5'-deoxyadenosine + 2 L-methionine zwitterion + Lipoyl-[acp] ⇌ 2 S-adenosyl-L-methionine + 2 a sulfur acceptor + octanoyl-[acyl-carrier protein]  (intracellular)
   Genes: Trad_2085
   KEGG R07768